Pathway: 2-Oxocarboxylic acid metabolism - Tropheryma whipplei Twist
KEGG pathway twh01210
Organism: Tropheryma whipplei Twist (Prokaryotes > Bacteria > Actinomycetota > Tropheryma)
Projected from a reference pathway through KEGG orthologs, so not all of it need apply to this organism.
Class: Pathway map

[Valine/isoleucine biosynthesis, pyruvate => valine / 2-oxobutanoate => isoleucine (module M00019, complete in this genome)]
Step 1: Pyruvate => (S)-2-Acetolactate. (S)-2-Acetolactate + CO2 <=> 2 Pyruvate (R00226, EC 2.2.1.6). Catalysed by acetolactate synthase I/II/III large subunit: ilvB (TWT_205); acetolactate synthase I/III small subunit: ilvH (TWT_206).
Step 2: (S)-2-Acetolactate <=> 3-Hydroxy-3-methyl-2-oxobutanoic acid (R05071, EC 1.1.1.86). Catalysed by ketol-acid reductoisomerase: ilvC (TWT_207).
Step 3: 3-Hydroxy-3-methyl-2-oxobutanoic acid => (R)-2,3-Dihydroxy-3-methylbutanoate. (R)-2,3-Dihydroxy-3-methylbutanoate + NADP+ <=> 3-Hydroxy-3-methyl-2-oxobutanoic acid + NADPH + H+ (R04440, EC 1.1.1.86). Catalysed by ketol-acid reductoisomerase: ilvC.
* Alternative to steps 2-3: (S)-2-Acetolactate => (R)-2,3-Dihydroxy-3-methylbutanoate. (R)-2,3-Dihydroxy-3-methylbutanoate + NADP+ <=> (S)-2-Acetolactate + NADPH + H+ (R04439, EC 1.1.1.86). Catalysed by ketol-acid reductoisomerase: ilvC.
Step 4: (R)-2,3-Dihydroxy-3-methylbutanoate => 3-Methyl-2-oxobutanoic acid. (R)-2,3-Dihydroxy-3-methylbutanoate <=> 3-Methyl-2-oxobutanoic acid + H2O (R04441, EC 4.2.1.9). Catalysed by dihydroxy-acid dehydratase: ilvD (TWT_204).
Step 5: 3-Methyl-2-oxobutanoic acid <=> L-Valine. L-Valine + 2-Oxoglutarate <=> 3-Methyl-2-oxobutanoic acid + L-Glutamate (R01214, EC 2.6.1.42). Catalysed by branched-chain amino acid aminotransferase: ilvE (TWT_208).
Step 6: New starting compound: 2-Oxobutanoate => (S)-2-Aceto-2-hydroxybutanoate. Pyruvate + 2-Oxobutanoate <=> (S)-2-Aceto-2-hydroxybutanoate + CO2 (R08648, EC 2.2.1.6). Catalysed by acetolactate synthase I/II/III large subunit: ilvB; acetolactate synthase I/III small subunit: ilvH.
Step 7: (S)-2-Aceto-2-hydroxybutanoate <=> (R)-3-Hydroxy-3-methyl-2-oxopentanoate (R05069, EC 1.1.1.86). Catalysed by ketol-acid reductoisomerase: ilvC.
Step 8: (R)-3-Hydroxy-3-methyl-2-oxopentanoate => (R)-2,3-Dihydroxy-3-methylpentanoate. (R)-2,3-Dihydroxy-3-methylpentanoate + NADP+ <=> (R)-3-Hydroxy-3-methyl-2-oxopentanoate + NADPH + H+ (R05068, EC 1.1.1.86). Catalysed by ketol-acid reductoisomerase: ilvC.
Step 9: (R)-2,3-Dihydroxy-3-methylpentanoate => (S)-3-Methyl-2-oxopentanoic acid. (R)-2,3-Dihydroxy-3-methylpentanoate <=> (S)-3-Methyl-2-oxopentanoic acid + H2O (R05070, EC 4.2.1.9). Catalysed by dihydroxy-acid dehydratase: ilvD.
Step 10: (S)-3-Methyl-2-oxopentanoic acid <=> L-Isoleucine. L-Isoleucine + 2-Oxoglutarate <=> (S)-3-Methyl-2-oxopentanoic acid + L-Glutamate (R02199, EC 2.6.1.42). Catalysed by branched-chain amino acid aminotransferase: ilvE.

[Further reactions]
* L-Aspartate => 4-Phospho-L-aspartate. ATP + L-Aspartate <=> ADP + 4-Phospho-L-aspartate (R00480, EC 2.7.2.4). Catalysed by aspartate kinase: ask (TWT_708).
* 4-Phospho-L-aspartate => L-Aspartate 4-semialdehyde. L-Aspartate 4-semialdehyde + Orthophosphate + NADP+ <=> 4-Phospho-L-aspartate + NADPH + H+ (R02291, EC 1.2.1.11). Catalysed by aspartate-semialdehyde dehydrogenase: asd (TWT_707).
* 2-Oxoglutarate => Succinyl-CoA. 2-Oxoglutarate + CoA + NAD+ <=> Succinyl-CoA + CO2 + NADH + H+ (R08549, EC 1.2.1.105). Catalysed by dihydrolipoyl dehydrogenase: lpd (TWT_502).
* 2-Oxoadipate => Glutaryl-CoA. 2-Oxoadipate + CoA + NAD+ <=> Glutaryl-CoA + CO2 + NADH + H+ (R01933, EC 1.2.1.-). Catalysed by dihydrolipoyl dehydrogenase: lpd.
* Pyruvate => Acetyl-CoA. Pyruvate + CoA + NAD+ <=> Acetyl-CoA + CO2 + NADH + H+ (R00209, EC 1.2.1.104). Catalysed by pyruvate dehydrogenase E1 component: aceE (TWT_255); dihydrolipoyl dehydrogenase: lpd; pyruvate dehydrogenase E2 component (dihydrolipoyllysine-residue acetyltransferase): sucB (TWT_503).
* 3-Methyl-2-oxobutanoic acid => 2-Methylpropanoyl-CoA. 3-Methyl-2-oxobutanoic acid + CoA + NAD+ <=> 2-Methylpropanoyl-CoA + CO2 + NADH + H+ (R01210, EC 1.2.1.25). Catalysed by 2-oxoisovalerate dehydrogenase E1 component subunit alpha: pdhA (TWT_790); 2-oxoisovalerate dehydrogenase E1 component subunit beta: pdhB (TWT_789); dihydrolipoyl dehydrogenase: lpd; 2-oxoisovalerate dehydrogenase E2 component (dihydrolipoyl transacylase): pdhC (TWT_788).
* 2-Oxobutanoate <=> (S)-2-Aminobutanoate. (S)-2-Aminobutanoate + 2-Oxoglutarate <=> 2-Oxobutanoate + L-Glutamate (R10991, EC 2.6.1.42). Catalysed by branched-chain amino acid aminotransferase: ilvE.
* (S)-3-Methyl-2-oxopentanoic acid => (S)-2-Methylbutanoyl-CoA. (S)-3-Methyl-2-oxopentanoic acid + CoA + NAD+ <=> (S)-2-Methylbutanoyl-CoA + CO2 + NADH + H+ (R03171, EC 1.2.1.25). Catalysed by 2-oxoisovalerate dehydrogenase E1 component subunit alpha: pdhA; 2-oxoisovalerate dehydrogenase E1 component subunit beta: pdhB; dihydrolipoyl dehydrogenase: lpd; 2-oxoisovalerate dehydrogenase E2 component (dihydrolipoyl transacylase): pdhC.
* 4-Methyl-2-oxopentanoate <=> L-Leucine. L-Leucine + 2-Oxoglutarate <=> 4-Methyl-2-oxopentanoate + L-Glutamate (R01090, EC 2.6.1.42). Catalysed by branched-chain amino acid aminotransferase: ilvE.
* 4-Methyl-2-oxopentanoate => 3-Methylbutanoyl-CoA. 4-Methyl-2-oxopentanoate + CoA + NAD+ <=> 3-Methylbutanoyl-CoA + CO2 + NADH + H+ (R01651, EC 1.2.1.25). Catalysed by 2-oxoisovalerate dehydrogenase E1 component subunit alpha: pdhA; 2-oxoisovalerate dehydrogenase E1 component subunit beta: pdhB; dihydrolipoyl dehydrogenase: lpd; 2-oxoisovalerate dehydrogenase E2 component (dihydrolipoyl transacylase): pdhC.
* Links 2-Oxo-5-methylthiopentanoic acid and Homomethionine. 2-Oxo-5-methylthiopentanoic acid + L-Amino acid <=> Homomethionine + 2-Oxo acid (R08622, EC 2.6.1.-). Catalysed by branched-chain amino acid aminotransferase: ilvE.
* Links 2-Oxo-6-methylthiohexanoic acid and Dihomomethionine. 2-Oxo-6-methylthiohexanoic acid + L-Amino acid <=> Dihomomethionine + 2-Oxo acid (R08626, EC 2.6.1.-). Catalysed by branched-chain amino acid aminotransferase: ilvE.

[Modules complete in this genome]
* Valine/isoleucine biosynthesis, pyruvate => valine / 2-oxobutanoate => isoleucine (M00019)
* Pyruvate oxidation, pyruvate => acetyl-CoA (M00307)
